# Peptidoglycan biosynthesis - Aeromonas veronii TH0426
KEGG pathway avo00550
Organism: Aeromonas veronii TH0426 (Prokaryotes > Bacteria > other Gammaproteobacteria > Aeromonas)
The steps and any description are KEGG's general ones. This genome's genes are matched to them by orthology.
Class: Metabolism > Glycan biosynthesis and metabolism

## Reactions
- UDP-N-acetyl-alpha-D-glucosamine => UDP-N-acetyl-3-(1-carboxyvinyl)-D-glucosamine. Phosphoenolpyruvate + UDP-N-acetyl-alpha-D-glucosamine <=> UDP-N-acetyl-3-(1-carboxyvinyl)-D-glucosamine + Orthophosphate (R00660, EC 2.5.1.7). Catalysed by UDP-N-acetylglucosamine 1-carboxyvinyltransferase: AMS64_02765.
- UDP-N-acetyl-3-(1-carboxyvinyl)-D-glucosamine => UDP-N-acetylmuramate. UDP-N-acetylmuramate + NAD+ <=> UDP-N-acetyl-3-(1-carboxyvinyl)-D-glucosamine + NADH + H+ (R03191, EC 1.3.1.98). Catalysed by UDP-N-acetylmuramate dehydrogenase: AMS64_21805.
- UDP-N-acetylmuramate => UDP-N-acetylmuramoyl-L-alanine. ATP + UDP-N-acetylmuramate + L-Alanine <=> ADP + Orthophosphate + UDP-N-acetylmuramoyl-L-alanine (R03193, EC 6.3.2.8). Catalysed by UDP-N-acetylmuramate--alanine ligase: murC (AMS64_03255).
- UDP-N-acetylmuramoyl-L-alanine => UDP-N-acetylmuramoyl-L-alanyl-D-glutamate. ATP + UDP-N-acetylmuramoyl-L-alanine + D-Glutamate <=> ADP + Orthophosphate + UDP-N-acetylmuramoyl-L-alanyl-D-glutamate (R02783, EC 6.3.2.9). Catalysed by UDP-N-acetylmuramoylalanine--D-glutamate ligase: murD (AMS64_03240).
- UDP-N-acetylmuramoyl-L-alanyl-gamma-D-glutamyl-L-lysine + D-Alanyl-D-alanine => UDPMurNAc(oyl-L-Ala-D-gamma-Glu-L-Lys-D-Ala-D-Ala). ATP + UDP-N-acetylmuramoyl-L-alanyl-gamma-D-glutamyl-L-lysine + D-Alanyl-D-alanine <=> ADP + Orthophosphate + UDPMurNAc(oyl-L-Ala-D-gamma-Glu-L-Lys-D-Ala-D-Ala) (R04573, EC 6.3.2.10). Catalysed by UDP-N-acetylmuramoyl-tripeptide--D-alanyl-D-alanine ligase: murF (AMS64_03230).
- UDPMurNAc(oyl-L-Ala-D-gamma-Glu-L-Lys-D-Ala-D-Ala) + di-trans,poly-cis-Undecaprenyl phosphate => MurAc(oyl-L-Ala-D-gamma-Glu-L-Lys-D-Ala-D-Ala)-diphospho-undecaprenol. UDPMurNAc(oyl-L-Ala-D-gamma-Glu-L-Lys-D-Ala-D-Ala) + di-trans,poly-cis-Undecaprenyl phosphate <=> UMP + MurAc(oyl-L-Ala-D-gamma-Glu-L-Lys-D-Ala-D-Ala)-diphospho-undecaprenol (R05629, EC 2.7.8.13). Catalysed by phospho-N-acetylmuramoyl-pentapeptide-transferase: AMS64_03235.
- MurAc(oyl-L-Ala-D-gamma-Glu-L-Lys-D-Ala-D-Ala)-diphospho-undecaprenol => Undecaprenyl-diphospho-N-acetylmuramoyl-(N-acetylglucosamine)-L-alanyl-gamma-D-glutamyl-L-lysyl-D-alanyl-D-alanine. MurAc(oyl-L-Ala-D-gamma-Glu-L-Lys-D-Ala-D-Ala)-diphospho-undecaprenol + UDP-N-acetyl-alpha-D-glucosamine <=> Undecaprenyl-diphospho-N-acetylmuramoyl-(N-acetylglucosamine)-L-alanyl-gamma-D-glutamyl-L-lysyl-D-alanyl-D-alanine + UDP (R05662, EC 2.4.1.227). Catalysed by UDP-N-acetylglucosamine--N-acetylmuramyl-(pentapeptide) pyrophosphoryl-undecaprenol N-acetylglucosamine transferase: murG (AMS64_03250).
- UDP-N-acetylmuramoyl-L-alanyl-D-glutamate => UDP-N-acetylmuramoyl-L-alanyl-gamma-D-glutamyl-meso-2,6-diaminopimelate. ATP + UDP-N-acetylmuramoyl-L-alanyl-D-glutamate + meso-2,6-Diaminoheptanedioate <=> ADP + Orthophosphate + UDP-N-acetylmuramoyl-L-alanyl-gamma-D-glutamyl-meso-2,6-diaminopimelate (R02788, EC 6.3.2.13). Catalysed by UDP-N-acetylmuramoyl-L-alanyl-D-glutamate--2,6-diaminopimelate ligase: murE (AMS64_03225).
- UDP-N-acetylmuramoyl-L-alanyl-gamma-D-glutamyl-meso-2,6-diaminopimelate + D-Alanyl-D-alanine => UDP-N-acetylmuramoyl-L-alanyl-D-glutamyl-6-carboxy-L-lysyl-D-alanyl-D-alanine. ATP + UDP-N-acetylmuramoyl-L-alanyl-gamma-D-glutamyl-meso-2,6-diaminopimelate + D-Alanyl-D-alanine <=> ADP + Orthophosphate + UDP-N-acetylmuramoyl-L-alanyl-D-glutamyl-6-carboxy-L-lysyl-D-alanyl-D-alanine (R04617, EC 6.3.2.10). Catalysed by UDP-N-acetylmuramoyl-tripeptide--D-alanyl-D-alanine ligase: murF.
- UDP-N-acetylmuramoyl-L-alanyl-D-glutamyl-6-carboxy-L-lysyl-D-alanyl-D-alanine + di-trans,poly-cis-Undecaprenyl phosphate => Undecaprenyl-diphospho-N-acetylmuramoyl-L-alanyl-D-glutamyl-meso-2,6-diaminopimeloyl-D-alanyl-D-alanine. UDP-N-acetylmuramoyl-L-alanyl-D-glutamyl-6-carboxy-L-lysyl-D-alanyl-D-alanine + di-trans,poly-cis-Undecaprenyl phosphate <=> UMP + Undecaprenyl-diphospho-N-acetylmuramoyl-L-alanyl-D-glutamyl-meso-2,6-diaminopimeloyl-D-alanyl-D-alanine (R05630, EC 2.7.8.13). Catalysed by phospho-N-acetylmuramoyl-pentapeptide-transferase: AMS64_03235.
- Undecaprenyl-diphospho-N-acetylmuramoyl-L-alanyl-D-glutamyl-meso-2,6-diaminopimeloyl-D-alanyl-D-alanine => Undecaprenyl-diphospho-N-acetylmuramoyl-(N-acetylglucosamine)-L-alanyl-D-glutamyl-meso-2,6-diaminopimeloyl-D-alanyl-D-alanine. Undecaprenyl-diphospho-N-acetylmuramoyl-L-alanyl-D-glutamyl-meso-2,6-diaminopimeloyl-D-alanyl-D-alanine + UDP-N-acetyl-alpha-D-glucosamine <=> Undecaprenyl-diphospho-N-acetylmuramoyl-(N-acetylglucosamine)-L-alanyl-D-glutamyl-meso-2,6-diaminopimeloyl-D-alanyl-D-alanine + UDP (R05032, EC 2.4.1.227). Catalysed by UDP-N-acetylglucosamine--N-acetylmuramyl-(pentapeptide) pyrophosphoryl-undecaprenol N-acetylglucosamine transferase: murG.
- UDP-N-acetyl-3-(1-carboxyvinyl)-D-glucosamine => UDP-N-acetylmuramate. UDP-N-acetylmuramate + NADP+ <=> UDP-N-acetyl-3-(1-carboxyvinyl)-D-glucosamine + NADPH + H+ (R03192, EC 1.3.1.98). Catalysed by UDP-N-acetylmuramate dehydrogenase: AMS64_21805.
- D-Alanine <=> D-Alanyl-D-alanine. ATP + 2 D-Alanine <=> ADP + Orthophosphate + D-Alanyl-D-alanine (R01150, EC 6.3.2.4). Catalysed by D-alanine-D-alanine ligase: AMS64_10985.
- trans,trans-Farnesyl diphosphate => di-trans,poly-cis-Undecaprenyl diphosphate. trans,trans-Farnesyl diphosphate + 8 Isopentenyl diphosphate <=> di-trans,poly-cis-Undecaprenyl diphosphate + 8 Diphosphate (R06447, EC 2.5.1.31). Catalysed by undecaprenyl diphosphate synthase: AMS64_18020.
- di-trans,poly-cis-Undecaprenyl diphosphate => di-trans,poly-cis-Undecaprenyl phosphate. di-trans,poly-cis-Undecaprenyl diphosphate + H2O <=> di-trans,poly-cis-Undecaprenyl phosphate + Orthophosphate (R05627, EC 3.6.1.27). Catalysed by undecaprenyl-diphosphatase: AMS64_01570; undecaprenyl-diphosphatase: AMS64_19675.

## Other genes on the map
- AMS64_08815: peptidoglycan transglycosylase [K03814; EC 2.4.99.28]
- AMS64_06565: penicillin-sensitive transpeptidase [K05366; EC 2.4.99.28, 3.4.16.4]
- AMS64_04790: peptidase [K05365; EC 2.4.99.28, 3.4.16.4]
- AMS64_15130: penicillin-binding protein [K05367; EC 2.4.99.28]
- AMS64_06200: penicillin-binding protein 2 [K05515; EC 3.4.16.4]
- AMS64_03220: cell division protein FtsI [K03587; EC 3.4.16.4]
- AMS64_06180: D-alanyl-D-alanine carboxypeptidase [K07258; EC 3.4.16.4]
- AMS64_16175: D-alanyl-D-alanine carboxypeptidase [K07259; EC 3.4.16.4, 3.4.21.-]
